One subsystem of GCF_001425355 (apachecolab/GEM-Generation-Pipeline), a genome-scale metabolic model of an organism or community that the file does not name: 4 reactions and 2 genes.
The model file names no subsystems; reactions are grouped by the subsystem or pathway that their identifiers have in BiGG, VMH, KEGG or MetaCyc, so a group may be only a fragment of its pathway.

reaction | equation | compartment | EC | gene rule | PMID
Cadmium  Cd2  transport out via proton antiport  cytosolexternal | Cadmium [cytosol] + H+ [periplasm] -> Cadmium [extracellular space] + H+ [cytosol] | several | - | WP_082504883.1 | -
Cadmium  Cd2  transport out via proton antiport  periplasmexternal | Cadmium [periplasm] + H+ [periplasm] -> Cadmium [extracellular space] + H+ [cytosol] | several | - | WP_082504883.1 | -
Zinc  Zn2  transport out via proton antiport  cytosolexternal | H+ [periplasm] + Zinc [cytosol] -> H+ [cytosol] + Zinc [extracellular space] | several | - | WP_082504883.1 or (WP_082504883.1 and WP_185113814.1) | -
Zinc  Zn2  transport out via proton antiport  periplasmexternal | H+ [periplasm] + Zinc [periplasm] -> H+ [cytosol] + Zinc [extracellular space] | several | - | WP_082504883.1 or (WP_082504883.1 and WP_185113814.1) | -

Subsystem: Heavy Metal Tolerance